AGORA 1.03 Rothia aeria F0474: Transport, extracellular
Organism: Rothia aeria F0474
134 reactions and 66 genes.

1. meso-2,6-Diaminoheptanedioate transport via proton symport, reversible (26DAPt2r)
   meso-2,6-Diaminoheptanedioate [extracellular space] + H+ [extracellular space] ⇌ meso-2,6-Diaminoheptanedioate [cytosol] + H+ [cytosol]

2. 4-aminobenzoic acid transport via proton symport (4ABZt2)
   4-Aminobenzoate [extracellular space] + H+ [extracellular space] → 4-Aminobenzoate [cytosol] + H+ [cytosol]

3. 4-Hydroxybenzoate transport via proton symport (4HBZt2)
   4-hydroxybenzoate [extracellular space] + H+ [extracellular space] ⇌ 4-hydroxybenzoate [cytosol] + H+ [cytosol]

4. N-Acetyl-D-glucosamine transport via PEP:Pyr PTS (ACGApts)
   N-acetyl-D-glucosamine [extracellular space] + Phosphoenolpyruvate [cytosol] → N-acetyl-D-glucosamine 6-phosphate(2-) [cytosol] + pyruvate [cytosol]
   Genes: g.24422.CDS.713 and g.24422.CDS.586 and unknown genes

5. Acetate Reversible Transport via Proton Symport (ACt2r)
   acetate [extracellular space] + H+ [extracellular space] ⇌ acetate [cytosol] + H+ [cytosol]

6. 2-oxoglutarate reversible transport via symport (AKGt2r)
   2-Oxoglutarate [extracellular space] + H+ [extracellular space] ⇌ 2-Oxoglutarate [cytosol] + H+ [cytosol]
   Genes: g.24422.CDS.365

7. L-alanyl-L-aspartate transport via ABC system (ALAASPabc)
   L-alanyl-L-aspartate [extracellular space] + ATP [cytosol] + H2O [cytosol] → ADP [cytosol] + L-alanyl-L-aspartate [cytosol] + H+ [cytosol] + phosphate [cytosol]
   Genes: g.24422.CDS.1529 or g.24422.CDS.1385

8. L-alanyl-L-glutamine transport via ABC system (ALAGLNabc)
   L-alanyl-L-glutamine [extracellular space] + ATP [cytosol] + H2O [cytosol] → ADP [cytosol] + L-alanyl-L-glutamine [cytosol] + H+ [cytosol] + phosphate [cytosol]
   Genes: g.24422.CDS.1529 or g.24422.CDS.1385

9. L-alanyl-L-glutamate transport via ABC system (ALAGLUabc)
   L-alanyl-L-glutamate [extracellular space] + ATP [cytosol] + H2O [cytosol] → ADP [cytosol] + L-alanyl-L-glutamate [cytosol] + H+ [cytosol] + phosphate [cytosol]
   Genes: g.24422.CDS.1529 or g.24422.CDS.1385

10. L-alanylglycine transport via ABC system (ALAGLYabc)
   L-alanylglycine [extracellular space] + ATP [cytosol] + H2O [cytosol] → ADP [cytosol] + L-alanylglycine [cytosol] + H+ [cytosol] + phosphate [cytosol]
   Genes: g.24422.CDS.1529 or g.24422.CDS.1385

11. L-alanyl-L-histidine transport via ABC system (ALAHISabc)
   L-alanyl-L-histidine [extracellular space] + ATP [cytosol] + H2O [cytosol] → ADP [cytosol] + L-alanyl-L-histidine [cytosol] + H+ [cytosol] + phosphate [cytosol]
   Genes: g.24422.CDS.1529 or g.24422.CDS.1385

12. L-alanyl-L-leucine transport via ABC system (ALALEUabc)
   L-alanyl-L-leucine [extracellular space] + ATP [cytosol] + H2O [cytosol] → ADP [cytosol] + L-alanyl-L-leucine [cytosol] + H+ [cytosol] + phosphate [cytosol]
   Genes: g.24422.CDS.1529 or g.24422.CDS.1385

13. L-alanyl-L-threonine transport via ABC system (ALATHRabc)
   L-alanyl-L-threonine [extracellular space] + ATP [cytosol] + H2O [cytosol] → ADP [cytosol] + L-alanyl-L-threonine [cytosol] + H+ [cytosol] + phosphate [cytosol]
   Genes: g.24422.CDS.1529 or g.24422.CDS.1385

14. L-Alanine Reversible Transport via Proton Symport (ALAt2r)
   L-alanine [extracellular space] + H+ [extracellular space] ⇌ L-alanine [cytosol] + H+ [cytosol]

15. arbutin transport via PEP:Pyr PTS (ARBTpts)
   Arbutin [extracellular space] + Phosphoenolpyruvate [cytosol] → Arbutin 6-phosphate [cytosol] + pyruvate [cytosol]
   Genes: g.24422.CDS.713 and unknown gene and g.24422.CDS.586 and unknown genes

16. L-arabinose transport via ABC system (ARB_Dabc)
   D-Arabinose [extracellular space] + ATP [cytosol] + H2O [cytosol] → ADP [cytosol] + D-Arabinose [cytosol] + H+ [cytosol] + phosphate [cytosol]
   Genes: unknown gene

17. L-arginine transport via ABC system (ARGabc), EC 3.6.3.21
   L-argininium(1+) [extracellular space] + ATP [cytosol] + H2O [cytosol] → ADP [cytosol] + L-argininium(1+) [cytosol] + H+ [cytosol] + phosphate [cytosol]
   Genes: unknown gene

18. arsenobetaine transport in via proton symport (ARSENBt2)
   Arsenobetaine [extracellular space] + H+ [extracellular space] ⇌ Arsenobetaine [cytosol] + H+ [cytosol]
   Genes: g.24422.CDS.657

19. L-asparagine reversible transport via proton symport (ASNt2r)
   L-asparagine [extracellular space] + H+ [extracellular space] ⇌ L-asparagine [cytosol] + H+ [cytosol]

20. L-aspartate reversible transport via proton symport (ASPt2r)
   L-aspartate(1-) [extracellular space] + H+ [extracellular space] ⇌ L-aspartate(1-) [cytosol] + H+ [cytosol]

21. Biotin transport via ABC system (BTNabc)
   ATP [cytosol] + Biotin [extracellular space] + H2O [cytosol] → ADP [cytosol] + Biotin [cytosol] + H+ [cytosol] + phosphate [cytosol]
   Genes: g.24422.CDS.335

22. butanesulfonate transport via ABC system (BUTSO3abc)
   ATP [cytosol] + butanesulfonate [extracellular space] + H2O [cytosol] → ADP [cytosol] + butanesulfonate [cytosol] + H+ [cytosol] + phosphate [cytosol]
   Genes: g.24422.CDS.1340 and g.24422.CDS.1246 and g.24422.CDS.1066

23. Calcium transport via proton antiport, irreversible (CAt4i)
   calcium(2+) [extracellular space] + H+ [cytosol] → calcium(2+) [cytosol] + H+ [extracellular space]
   Genes: unknown gene

24. cadmium transport out via ABC system (CD2abc1), EC 3.6.3.3, 3.6.3.46
   ATP [cytosol] + Cadmium [cytosol] + H2O [cytosol] → ADP [cytosol] + Cadmium [extracellular space] + H+ [cytosol] + phosphate [cytosol]
   Genes: g.24422.CDS.1032

25. L-cysteinylglycine transport via ABC system (CGLYabc)
   ATP [cytosol] + L-cysteinylglycine [extracellular space] + H2O [cytosol] → ADP [cytosol] + L-cysteinylglycine [cytosol] + H+ [cytosol] + phosphate [cytosol]
   Genes: g.24422.CDS.1529 or g.24422.CDS.1385

26. CO2 Transporter via Diffusion (CO2t)
   CO2 [extracellular space] ⇌ CO2 [cytosol]
   Genes: unknown gene

27. cobalt transport in/out via permease (no H+) (COBALTt5)
   Co2+ [cytosol] ⇌ Co2+ [extracellular space]
   Genes: unknown gene

28. L-cysteine reversible transport via proton symport (CYSt2r)
   L-cysteine [extracellular space] + H+ [extracellular space] ⇌ L-cysteine [cytosol] + H+ [cytosol]

29. D-Alanine Transport via Proton Symport (DALAt2r)
   D-alanine [extracellular space] + H+ [extracellular space] ⇌ D-alanine [cytosol] + H+ [cytosol]
   Genes: (g.24422.CDS.1429 or g.24422.CDS.1877) or ((g.24422.CDS.1429 or g.24422.CDS.1877) and unknown gene)

30. Dextrin uptake via ABC transporter (DEXTRINabc)
   ATP [cytosol] + Dextrin [extracellular space] + H2O [cytosol] → ADP [cytosol] + Dextrin [cytosol] + H+ [cytosol] + phosphate [cytosol]

31. d_Serine transport via proton symport (DSERt2r)
   H+ [extracellular space] + D-serine [extracellular space] ⇌ H+ [cytosol] + D-serine [cytosol]
   Genes: g.24422.CDS.1429 or g.24422.CDS.1877

32. ethanesulfonate transport via ABC system (ETHSO3abc)
   ATP [cytosol] + ethanesulfonate [extracellular space] + H2O [cytosol] → ADP [cytosol] + ethanesulfonate [cytosol] + H+ [cytosol] + phosphate [cytosol]
   Genes: g.24422.CDS.1066 and g.24422.CDS.1246 and g.24422.CDS.1340

33. iron (II) transport via ABC system (FE2abc)
   ATP [cytosol] + Fe2+ [extracellular space] + H2O [cytosol] → ADP [cytosol] + Fe2+ [cytosol] + H+ [cytosol] + phosphate [cytosol]

34. Fe2 NAD oxidoreductase (FE2DH)
   2 Fe2+ + H+ + NAD+ ⇌ 2 Fe3+ + NADH  (cytosol)
   Genes: g.24422.CDS.893

35. iron (III) transport via ABC system (FE3abc), EC 3.6.3.30
   ATP [cytosol] + Fe3+ [extracellular space] + H2O [cytosol] → ADP [cytosol] + Fe3+ [cytosol] + H+ [cytosol] + phosphate [cytosol]
   Genes: unknown gene

36. iron III transport (FE3t4)
   Fe3+ [extracellular space] → Fe3+ [cytosol]
   Genes: g.24422.CDS.1244 and g.24422.CDS.1074

37. Folate transport via proton simport (FOLt)
   Folate [extracellular space] + H+ [extracellular space] ⇌ Folate [cytosol] + H+ [cytosol]
   Genes: unknown gene

38. D-fructose transport via PEP:Pyr PTS (FRUpts)
   D-Fructose [extracellular space] + Phosphoenolpyruvate [cytosol] → D-Fructose 1-phosphate [cytosol] + pyruvate [cytosol]
   Genes: g.24422.CDS.354 and g.24422.CDS.354 and g.24422.CDS.586 and g.24422.CDS.354 and g.24422.CDS.713

39. Galactitol transport via PEP:Pyr PTS (GALTpts)
   galactitol [extracellular space] + Phosphoenolpyruvate [cytosol] → Galactitol 1-phosphate [cytosol] + pyruvate [cytosol]
   Genes: g.24422.CDS.586 and unknown gene and g.24422.CDS.713 and unknown genes

40. D-glucosamine transport via PEP:Pyr PTS (GAMpts)
   D-Glucosamine [extracellular space] + Phosphoenolpyruvate [cytosol] → D-Glucosamine 6-phosphate [cytosol] + pyruvate [cytosol]
   Genes: g.24422.CDS.586 and g.24422.CDS.713

41. Glycoaldehydye reversible transport (GCALDt)
   glycolaldehyde [extracellular space] ⇌ glycolaldehyde [cytosol]

42. D-glucose transport via ABC system (GLCabc), EC 3.6.3.17
   ATP [cytosol] + D-glucose [extracellular space] + H2O [cytosol] → ADP [cytosol] + D-glucose [cytosol] + H+ [cytosol] + phosphate [cytosol]

43. D-glucose transport via PEP:Pyr PTS (GLCpts)
   D-glucose [extracellular space] + Phosphoenolpyruvate [cytosol] → D-Glucose 6-phosphate [cytosol] + pyruvate [cytosol]
   Genes: unknown genes and g.24422.CDS.1559) or (unknown gene and g.24422.CDS.586 and unknown gene and g.24422.CDS.713 and g.24422.CDS.1559) or (g.24422.CDS.1841 and g.24422.CDS.1841)

44. L-glutamine reversible transport via proton symport (GLNt2r)
   L-glutamine [extracellular space] + H+ [extracellular space] ⇌ L-glutamine [cytosol] + H+ [cytosol]

45. L-glutamate transport via proton symport, reversible (GLUt2r)
   L-glutamate(1-) [extracellular space] + H+ [extracellular space] ⇌ L-glutamate(1-) [cytosol] + H+ [cytosol]
   Genes: g.24422.CDS.1591 or g.24422.CDS.146

46. Glycyl-L-asparagine transport via ABC system (GLYASNabc)
   ATP [cytosol] + Glycyl-L-asparagine [extracellular space] + H2O [cytosol] → ADP [cytosol] + Glycyl-L-asparagine [cytosol] + H+ [cytosol] + phosphate [cytosol]
   Genes: g.24422.CDS.1529 or g.24422.CDS.1385

47. Glycyl-L-aspartate transport via ABC system (GLYASPabc)
   ATP [cytosol] + Glycyl-L-aspartate [extracellular space] + H2O [cytosol] → ADP [cytosol] + Glycyl-L-aspartate [cytosol] + H+ [cytosol] + phosphate [cytosol]
   Genes: g.24422.CDS.1529 or g.24422.CDS.1385

48. Glycine betaine transport via ABC system (GLYBabc)
   ATP [cytosol] + glycine betaine [extracellular space] + H2O [cytosol] → ADP [cytosol] + glycine betaine [cytosol] + H+ [cytosol] + phosphate [cytosol]
   Genes: g.24422.CDS.1587 or (g.24422.CDS.1928 or g.24422.CDS.1764) or g.24422.CDS.1820

49. Glycine betaine transport via proton symport, reversible (GLYBt2r)
   glycine betaine [extracellular space] + H+ [extracellular space] ⇌ glycine betaine [cytosol] + H+ [cytosol]
   Genes: g.24422.CDS.657

50. sn-Glycerol 3-phosphate transport via ABC system (GLYC3Pabc), EC 3.6.3.20
   ATP [cytosol] + Glycerol 3-phosphate [extracellular space] + H2O [cytosol] → ADP [cytosol] + Glycerol 3-phosphate [cytosol] + H+ [cytosol] + phosphate [cytosol]
   Genes: g.24422.CDS.400 or g.24422.CDS.1618

51. Gly-Cys ABC transporter (GLYCYSabc)
   ATP [cytosol] + Gly-Cys [extracellular space] + H2O [cytosol] → ADP [cytosol] + Gly-Cys [cytosol] + H+ [cytosol] + phosphate [cytosol]
   Genes: g.24422.CDS.1529 or g.24422.CDS.1385

52. Glycerol Transport via Channel (GLYCt)
   Glycerol [cytosol] ⇌ Glycerol [extracellular space]
   Genes: g.24422.CDS.1301 or g.24422.CDS.910

53. Glycyl-L-glutamine transport via ABC system (GLYGLNabc)
   ATP [cytosol] + Glycyl-L-glutamine [extracellular space] + H2O [cytosol] → ADP [cytosol] + Glycyl-L-glutamine [cytosol] + H+ [cytosol] + phosphate [cytosol]
   Genes: g.24422.CDS.1529 or g.24422.CDS.1385

54. Glycyl-L-glutamate transport via ABC system (GLYGLUabc)
   ATP [cytosol] + Glycyl-L-glutamate [extracellular space] + H2O [cytosol] → ADP [cytosol] + Glycyl-L-glutamate [cytosol] + H+ [cytosol] + phosphate [cytosol]
   Genes: g.24422.CDS.1529 or g.24422.CDS.1385

55. Transport of Glycylleucine by the Apical Pept1 Amino Acid Transporters (GLYLEUPEPT1tc)
   Glycylleucine [extracellular space] + H+ [extracellular space] → Glycylleucine [cytosol] + H+ [cytosol]
   Genes: g.24422.CDS.1529 or g.24422.CDS.1385

56. Glycyl-L-methionine transport via ABC system (GLYMETabc)
   ATP [cytosol] + Glycyl-L-methionine [extracellular space] + H2O [cytosol] → ADP [cytosol] + Glycyl-L-methionine [cytosol] + H+ [cytosol] + phosphate [cytosol]
   Genes: g.24422.CDS.1529 or g.24422.CDS.1385

57. Glycyl-L-phenylalanine transport via ABC system (GLYPHEabc)
   ATP [cytosol] + Glycylphenylalanine [extracellular space] + H2O [cytosol] → ADP [cytosol] + Glycylphenylalanine [cytosol] + H+ [cytosol] + phosphate [cytosol]
   Genes: g.24422.CDS.1529 or g.24422.CDS.1385

58. Glycyl-L-proline transport via ABC system (GLYPROabc)
   ATP [cytosol] + Glycylproline [extracellular space] + H2O [cytosol] → ADP [cytosol] + Glycylproline [cytosol] + H+ [cytosol] + phosphate [cytosol]
   Genes: g.24422.CDS.1529 or g.24422.CDS.1385

59. Glycyl-L-tyrosine transport via ABC system (GLYTYRabc)
   ATP [cytosol] + Glycyl-L-tyrosine [extracellular space] + H2O [cytosol] → ADP [cytosol] + Glycyl-L-tyrosine [cytosol] + H+ [cytosol] + phosphate [cytosol]
   Genes: g.24422.CDS.1529 or g.24422.CDS.1385

60. Glycine Reversible Transport via Proton Symport (GLYt2r)
   Glycine [extracellular space] + H+ [extracellular space] ⇌ Glycine [cytosol] + H+ [cytosol]
   Genes: g.24422.CDS.1877 or g.24422.CDS.1429

61. guanine transport in via proton symport reversible (GUAt2r)
   Guanine [extracellular space] + H+ [extracellular space] ⇌ Guanine [cytosol] + H+ [cytosol]

62. H2O Transport via Diffusion (H2Ot)
   H2O [extracellular space] ⇌ H2O [cytosol]
   Genes: unknown gene

63. Heme transport via ABC system (HEMEti), EC 3.6.3.41
   ATP [cytosol] + H2O [cytosol] + Protoheme [extracellular space] → ADP [cytosol] + H+ [cytosol] + Protoheme [cytosol] + phosphate [cytosol]

64. hexanesulfonate transport via ABC system (HEXSabc)
   ATP [cytosol] + H2O [cytosol] + hexanesulfonate [extracellular space] → ADP [cytosol] + H+ [cytosol] + hexanesulfonate [cytosol] + phosphate [cytosol]
   Genes: g.24422.CDS.1066 and g.24422.CDS.1246 and g.24422.CDS.1340

65. Mercury (Hg+2) ABC transporter (HG2abc)
   ATP [cytosol] + H2O [cytosol] + Hg2+ [cytosol] → ADP [cytosol] + H+ [cytosol] + Hg2+ [extracellular space] + phosphate [cytosol]
   Genes: g.24422.CDS.1032

66. L-histidine reversible transport via proton symport (HISt2r)
   H+ [extracellular space] + L-histidine [extracellular space] ⇌ H+ [cytosol] + L-histidine [cytosol]

67. Hypoxanthine Transport (HYXNt)
   Hypoxanthine [extracellular space] ⇌ Hypoxanthine [cytosol]
   Genes: g.24422.CDS.1348 or g.24422.CDS.1025

68. Transport of Inositol via Proton Symport (INSTt2r)
   H+ [extracellular space] + myo-inositol [extracellular space] ⇌ H+ [cytosol] + myo-inositol [cytosol]
   Genes: g.24422.CDS.2071

69. isethionate transport via ABC system (ISETACabc)
   ATP [cytosol] + H2O [cytosol] + Isethionic acid [extracellular space] → ADP [cytosol] + H+ [cytosol] + Isethionic acid [cytosol] + phosphate [cytosol]
   Genes: g.24422.CDS.1340 and g.24422.CDS.1246 and g.24422.CDS.1066

70. potassium proton antiporter (Kt3r)
   H+ [extracellular space] + potassium [cytosol] ⇌ H+ [cytosol] + potassium [extracellular space]
   Genes: g.24422.CDS.1866 or (g.24422.CDS.1991 or g.24422.CDS.550 or g.24422.CDS.149)

71. L-cysteate transport via ABC system (LCYSTabc)
   L-cysteate(1-) [extracellular space] + ATP [cytosol] + H2O [cytosol] → L-cysteate(1-) [cytosol] + ADP [cytosol] + H+ [cytosol] + phosphate [cytosol]
   Genes: g.24422.CDS.1246 and g.24422.CDS.1340 and g.24422.CDS.1066

72. L-leucine reversible transport via proton symport (LEUt2r)
   H+ [extracellular space] + L-leucine [extracellular space] ⇌ H+ [cytosol] + L-leucine [cytosol]

73. L-lysine reversible transport via proton symport (LYSt2r)
   H+ [extracellular space] + L-lysinium(1+) [extracellular space] ⇌ H+ [cytosol] + L-lysinium(1+) [cytosol]
   Genes: g.24422.CDS.950

74. L-Lactate Reversible Transport via Proton Symport (L_LACt2r)
   H+ [extracellular space] + (S)-lactate [extracellular space] ⇌ H+ [cytosol] + (S)-lactate [cytosol]
   Genes: g.24422.CDS.867 or g.24422.CDS.1024 or g.24422.CDS.519

75. na1[c]/malate symporter (MALNAt)
   (S)-malate(2-) [extracellular space] + Sodium [extracellular space] ⇌ (S)-malate(2-) [cytosol] + Sodium [cytosol]
   Genes: g.24422.CDS.365

76. maltose transport via PEP:Pyr PTS (MALTpts)
   Maltose [extracellular space] + Phosphoenolpyruvate [cytosol] → Maltose 6-phosphate [cytosol] + pyruvate [cytosol]
   Genes: g.24422.CDS.1841 and g.24422.CDS.713 and g.24422.CDS.1841 and g.24422.CDS.586

77. L malate transport in via proton symport (MALt2)
   H+ [extracellular space] + (S)-malate(2-) [extracellular space] → H+ [cytosol] + (S)-malate(2-) [cytosol]
   Genes: g.24422.CDS.365

78. mannose transport via ABC transporter (MANabc)
   ATP [cytosol] + H2O [cytosol] + D-Mannose [extracellular space] → ADP [cytosol] + H+ [cytosol] + D-Mannose [cytosol] + phosphate [cytosol]

79. D-mannose transport via PEP:Pyr PTS (MANpts)
   D-Mannose [extracellular space] + Phosphoenolpyruvate [cytosol] → D-Mannose 6-phosphate [cytosol] + pyruvate [cytosol]
   Genes: g.24422.CDS.1479 or (unknown gene and g.24422.CDS.713 and g.24422.CDS.1982 and g.24422.CDS.586 and g.24422.CDS.1209)

80. L-methionyl-L-alanine transport via ABC system (METALAabc)
   ATP [cytosol] + H2O [cytosol] + L-methionyl-L-alanine [extracellular space] → ADP [cytosol] + H+ [cytosol] + L-methionyl-L-alanine [cytosol] + phosphate [cytosol]
   Genes: g.24422.CDS.1529 or g.24422.CDS.1385

81. D-methionine transport via ABC system (METDabc)
   ATP [cytosol] + H2O [cytosol] + D-Methionine [extracellular space] → ADP [cytosol] + H+ [cytosol] + D-Methionine [cytosol] + phosphate [cytosol]
   Genes: unknown gene and g.24422.CDS.897 and g.24422.CDS.242

82. L-methionine S-oxide transport via ABC system (METSOX1abc)
   ATP [cytosol] + H2O [cytosol] + L-Methionine Sulfoxide [extracellular space] → ADP [cytosol] + H+ [cytosol] + L-Methionine Sulfoxide [cytosol] + phosphate [cytosol]
   Genes: g.24422.CDS.242 and g.24422.CDS.897 and unknown gene

83. L-methionine-S-oxide reductase, reversible (METSOXR1r)
   L-Methionine Sulfoxide + Reduced thioredoxin ⇌ H2O + L-methionine + Oxidized thioredoxin  (cytosol)
   Genes: g.24422.CDS.868

84. L-methionine R-oxide transport via ABC system (METSOX2abc)
   ATP [cytosol] + H2O [cytosol] + L-methionine-R-sulfoxide [extracellular space] → ADP [cytosol] + H+ [cytosol] + L-methionine-R-sulfoxide [cytosol] + phosphate [cytosol]
   Genes: g.24422.CDS.242 and g.24422.CDS.897 and unknown gene

85. L-methionine transport via ABC system (METabc)
   ATP [cytosol] + H2O [cytosol] + L-methionine [extracellular space] → ADP [cytosol] + H+ [cytosol] + L-methionine [cytosol] + phosphate [cytosol]
   Genes: g.24422.CDS.242 and g.24422.CDS.897 and unknown gene

86. mannitol transport via PEP:Pyr PTS (MNLpts)
   D-Mannitol [extracellular space] + Phosphoenolpyruvate [cytosol] → D-Mannitol 1-phosphate [cytosol] + pyruvate [cytosol]
   Genes: unknown gene and g.24422.CDS.586 and unknown gene and g.24422.CDS.713 and unknown gene

87. manganese transport via ABC system (MNabc), EC 3.6.3.35
   ATP [cytosol] + H2O [cytosol] + Mn2+ [extracellular space] → ADP [cytosol] + H+ [cytosol] + Mn2+ [cytosol] + phosphate [cytosol]
   Genes: unknown gene and (g.24422.CDS.2162 or g.24422.CDS.1263) and g.24422.CDS.1557 and g.24422.CDS.1583

88. MOPS transport via ABC system (MOPSabc)
   ATP [cytosol] + H2O [cytosol] + 3-(n-Morpholino)Propanesulfonic Acid [extracellular space] → ADP [cytosol] + H+ [cytosol] + 3-(n-Morpholino)Propanesulfonic Acid [cytosol] + phosphate [cytosol]
   Genes: g.24422.CDS.1066 and g.24422.CDS.1340 and g.24422.CDS.1246

89. methanesulfonate transport via ABC system (periplasm) (MSO3abc)
   ATP [cytosol] + H2O [cytosol] + methanesulfonate [extracellular space] → ADP [cytosol] + H+ [cytosol] + methanesulfonate [cytosol] + phosphate [cytosol]
   Genes: g.24422.CDS.1066 and g.24422.CDS.1246 and g.24422.CDS.1340

90. Nicotinic acid transport by proton symport reversible (NACt2r)
   H+ [cytosol] + Nicotinate [cytosol] ⇌ H+ [extracellular space] + Nicotinate [extracellular space]

91. sodium transport out via proton antiport (NAt3)
   H+ [extracellular space] + Sodium [cytosol] → H+ [cytosol] + Sodium [extracellular space]
   Genes: g.24422.CDS.500 or (g.24422.CDS.864 or g.24422.CDS.1031) or ((g.24422.CDS.864 or g.24422.CDS.1031) and unknown gene)

92. Transport of Ammonium ion (NH4tb)
   Ammonium [extracellular space] ⇌ Ammonium [cytosol]

93. nitrate transport in via proton symport (NO3t2)
   H+ [extracellular space] + Nitrate [extracellular space] → H+ [cytosol] + Nitrate [cytosol]
   Genes: g.24422.CDS.7 or g.24422.CDS.605

94. O2 Transport (Diffusion) (O2t)
   O2 [extracellular space] ⇌ O2 [cytosol]
   Genes: unknown gene

95. Octadecanoate transport via proton symport (OCDCAt2)
   H+ [extracellular space] + octadecanoate (n-C18:0) [extracellular space] → H+ [cytosol] + octadecanoate (n-C18:0) [cytosol]
   Genes: unknown gene

96. orntithine reversible transport in via proton symport (ORNt2r)
   H+ [extracellular space] + Ornithine [extracellular space] ⇌ H+ [cytosol] + Ornithine [cytosol]

97. Oxalate secretion by diffusion (OXAte)
   oxalate(2-) [cytosol] → oxalate(2-) [extracellular space]

98. Lead (Pb+2) ABC transporter (PBt)
   ATP [cytosol] + H2O [cytosol] + Lead [cytosol] → ADP [cytosol] + H+ [cytosol] + Lead [extracellular space] + phosphate [cytosol]
   Genes: g.24422.CDS.1032

99. L-phenylalanine reversible transport via proton symport (PHEt2r)
   H+ [extracellular space] + L-phenylalanine [extracellular space] ⇌ H+ [cytosol] + L-phenylalanine [cytosol]
   Genes: g.24422.CDS.671 and unknown gene

100. phosphate transport via ABC system (PIabc), EC 3.6.3.27
   ATP [cytosol] + H2O [cytosol] + phosphate [extracellular space] → ADP [cytosol] + H+ [cytosol] + 2 phosphate [cytosol]

101. Transport of Orthophosphate (PIt6b)
   H+ [extracellular space] + phosphate [extracellular space] ⇌ H+ [cytosol] + phosphate [cytosol]
   Genes: g.24422.CDS.25 or g.24422.CDS.1805

102. propionate transporter, irreversible (PPAt2)
   propionate [cytosol] → propionate [extracellular space]

103. Diphosphate export via proton symport (PPIt2e)
   H+ [cytosol] + Diphosphate [cytosol] → H+ [extracellular space] + Diphosphate [extracellular space]
   Genes: g.24422.CDS.25 or g.24422.CDS.1805

104. L-proline transport via ABC system (PROabc)
   ATP [cytosol] + H2O [cytosol] + L-proline [extracellular space] → ADP [cytosol] + H+ [cytosol] + phosphate [cytosol] + L-proline [cytosol]
   Genes: g.24422.CDS.1587 or (g.24422.CDS.1928 or g.24422.CDS.1764)

105. L-Proline Reversible Transport via Proton Symport (PROt2r)
   H+ [extracellular space] + L-proline [extracellular space] ⇌ H+ [cytosol] + L-proline [cytosol]

106. Na+/Proline-L Symporter (PROt4)
   Sodium [extracellular space] + L-proline [extracellular space] → Sodium [cytosol] + L-proline [cytosol]
   Genes: g.24422.CDS.748

107. Pyridoxamine transport via ECF transporter (PYDAMabc)
   ATP [cytosol] + H2O [cytosol] + Pyridoxamine [extracellular space] → ADP [cytosol] + H+ [cytosol] + phosphate [cytosol] + Pyridoxamine [cytosol]

108. Pyridoxine transport via ECF transporter (PYDXNabc)
   ATP [cytosol] + H2O [cytosol] + Pyridoxine [extracellular space] → ADP [cytosol] + H+ [cytosol] + phosphate [cytosol] + Pyridoxine [cytosol]

109. Pyridoxal transport via ECF transporter (PYDXabc)
   ATP [cytosol] + H2O [cytosol] + Pyridoxal [extracellular space] → ADP [cytosol] + H+ [cytosol] + phosphate [cytosol] + Pyridoxal [cytosol]

110. salicin transport via PEP:Pyr PTS (SALCpts)
   Phosphoenolpyruvate [cytosol] + Salicin [extracellular space] → pyruvate [cytosol] + Salicin 6-phosphate [cytosol]
   Genes: unknown genes and g.24422.CDS.713 and g.24422.CDS.586 and unknown gene

111. D sorbitol transport via PEPPyr PTS (SBTpts)
   Phosphoenolpyruvate [cytosol] + D-glucitol [extracellular space] → pyruvate [cytosol] + D-Sorbitol 6-phosphate [cytosol]
   Genes: g.24422.CDS.713 and unknown genes and g.24422.CDS.586 and unknown gene

112. L-serine reversible transport via proton symport (SERt2r)
   H+ [extracellular space] + L-serine [extracellular space] ⇌ H+ [cytosol] + L-serine [cytosol]
   Genes: g.24422.CDS.1877 or g.24422.CDS.1429

113. sulfate transport in via proton symport (SO4t2)
   H+ [extracellular space] + sulfate [extracellular space] ⇌ H+ [cytosol] + sulfate [cytosol]
   Genes: unknown gene

114. spermidine transport via ABC system (SPMDabc), EC 3.6.3.31
   ATP [cytosol] + H2O [cytosol] + Spermidine [extracellular space] → ADP [cytosol] + H+ [cytosol] + phosphate [cytosol] + Spermidine [cytosol]
   Genes: unknown gene

115. succinate transport via proton symport (SUCCt2r)
   H+ [extracellular space] + Succinate [extracellular space] ⇌ H+ [cytosol] + Succinate [cytosol]

116. sucrose transport via PEP:Pyr PTS (SUCpts)
   Phosphoenolpyruvate [cytosol] + Sucrose [extracellular space] → pyruvate [cytosol] + Sucrose 6-phosphate [cytosol]
   Genes: g.24422.CDS.586 and unknown genes and g.24422.CDS.713

117. sulfoacetate transport via ABC system (SULFACabc)
   ATP [cytosol] + H2O [cytosol] + sulfoacetate [extracellular space] → ADP [cytosol] + H+ [cytosol] + phosphate [cytosol] + sulfoacetate [cytosol]
   Genes: g.24422.CDS.1066 and g.24422.CDS.1340 and g.24422.CDS.1246

118. taurine transport via ABC system (TAURabc), EC 3.6.3.36
   ATP [cytosol] + H2O [cytosol] + Taurine [extracellular space] → ADP [cytosol] + H+ [cytosol] + phosphate [cytosol] + Taurine [cytosol]
   Genes: g.24422.CDS.1246 and g.24422.CDS.1340 and g.24422.CDS.1066

119. thiamine transport via ABC system (THMabc)
   ATP [cytosol] + H2O [cytosol] + Thiamin [extracellular space] → ADP [cytosol] + H+ [cytosol] + phosphate [cytosol] + Thiamin [cytosol]
   Genes: g.24422.CDS.1537 and g.24422.CDS.1884 and unknown gene

120. L-threonine reversible transport via proton symport (THRt2r)
   H+ [extracellular space] + L-threonine [extracellular space] ⇌ H+ [cytosol] + L-threonine [cytosol]

121. trehalose transport via PEP:Pyr PTS (TREpts), EC 2.7.1.69
   Phosphoenolpyruvate [cytosol] + Trehalose [extracellular space] → pyruvate [cytosol] + alpha,alpha-Trehalose 6-phosphate [cytosol]
   Genes: g.24422.CDS.713 and unknown gene and g.24422.CDS.586 and unknown gene

122. L-tryptophan reversible transport via proton symport (TRPt2r)
   H+ [extracellular space] + L-tryptophan [extracellular space] ⇌ H+ [cytosol] + L-tryptophan [cytosol]
   Genes: g.24422.CDS.671

123. Tetradecanoate transport via proton symport (TTDCAt2)
   H+ [extracellular space] + tetradecanoate (n-C14:0) [extracellular space] → H+ [cytosol] + tetradecanoate (n-C14:0) [cytosol]
   Genes: unknown gene

124. L-tyrosine reversible transport via proton symport (TYRt2r)
   H+ [extracellular space] + L-tyrosine [extracellular space] ⇌ H+ [cytosol] + L-tyrosine [cytosol]
   Genes: g.24422.CDS.671

125. L-valine reversible transport via proton symport (VALt2r)
   H+ [extracellular space] + L-valine [extracellular space] ⇌ H+ [cytosol] + L-valine [cytosol]

126. zinc transport via ABC system (ZNabc), EC 3.6.3.5
   ATP [cytosol] + H2O [cytosol] + Zinc [extracellular space] → ADP [cytosol] + H+ [cytosol] + phosphate [cytosol] + Zinc [cytosol]
   Genes: g.24422.CDS.2014 and unknown gene and (g.24422.CDS.2143 or g.24422.CDS.921)

127. Major Facilitator (Mfs) Tcdb:2.A.18.6.3 (r1144)
   L-glutamate(1-) [extracellular space] + Sodium [extracellular space] → L-glutamate(1-) [cytosol] + Sodium [cytosol]
   Genes: g.24422.CDS.1591 or g.24422.CDS.146

128. Major Facilitator(MFS) TCDB:2.A.1.14.6 (r2137)
   Chloride [extracellular space] ⇌ Chloride [cytosol]
   Genes: g.24422.CDS.1322

129. Copper transport via ABC system (Cuabc), EC 3.6.3.4
   ATP [cytosol] + Cu2+ [extracellular space] + H2O [cytosol] → ADP [cytosol] + Cu2+ [cytosol] + H+ [cytosol] + phosphate [cytosol]
   Genes: g.24422.CDS.1032

130. Copper export via ATPase (Cut1), EC 3.6.3, 3.6.3.4
   ATP [cytosol] + Cu2+ [cytosol] + H2O [cytosol] → ADP [cytosol] + Cu2+ [extracellular space] + H+ [cytosol] + phosphate [cytosol]
   Genes: g.24422.CDS.1032

131. magnesium transport via ABC system (MG2abc), EC 3.6.3.2
   ATP [cytosol] + H2O [cytosol] + magnesium [extracellular space] → ADP [cytosol] + H+ [cytosol] + magnesium [cytosol] + phosphate [cytosol]
   Genes: unknown gene

132. magnesium transport in/out via permease (no H+) (MGt5)
   magnesium [cytosol] ⇌ magnesium [extracellular space]
   Genes: g.24422.CDS.2123

133. nitrite transport in via proton symport, reversible (NO2t2r)
   H+ [extracellular space] + Nitrite [extracellular space] ⇌ H+ [cytosol] + Nitrite [cytosol]
   Genes: g.24422.CDS.7 or g.24422.CDS.605

134. nitrate transport in via nitrite antiport (NO3t7)
   Nitrite [cytosol] + Nitrate [extracellular space] → Nitrite [extracellular space] + Nitrate [cytosol]